SRR9220011.asm1 (Gibbons-Lab/2021_microbiome_course_data): Secondary transporters
Organism: an organism or community that the file does not name
7 reactions and 10 genes.
The model file names no subsystems; reactions are grouped by the subsystem or pathway that their identifiers have in BiGG, VMH, KEGG or MetaCyc, so a group may be only a fragment of its pathway.

1. CAt6
   Calcium [cytosol] + Sodium [extracellular space] ⇌ Calcium [extracellular space] + Sodium [cytosol]
   Genes: k141_57_27
   Rhea 29255, 29256; MetaNetX MNXR96460

2. 2-dehydro-3-deoxy-D-gluconate transport via proton symport, reversible
   2-Dehydro-3-deoxy-D-gluconate [extracellular space] + H+ [extracellular space] → 2-Dehydro-3-deoxy-D-gluconate [cytosol] + H+ [cytosol]
   Genes: k141_3_11
   Rhea 29943, 29944; MetaNetX MNXR138207

3. NAt6
   H+ [extracellular space] + Sodium [extracellular space] → H+ [cytosol] + Sodium [cytosol]
   Genes: k141_20_25 or k141_227_9

4. D sorbitol transport in via proton symport
   H+ [extracellular space] + D-Sorbitol [extracellular space] → H+ [cytosol] + D-Sorbitol [cytosol]
   Genes: k141_136_2
   MetaNetX MNXR104291

5. XANt3
   Uracil [extracellular space] + Xanthine [extracellular space] → Uracil [cytosol] + Xanthine [cytosol]
   Genes: k141_25_33

6. Major Facilitator(MFS) TCDB:2.A.18.6.3
   L-Aspartate [extracellular space] + Sodium [extracellular space] → L-Aspartate [cytosol] + Sodium [cytosol]
   Genes: k141_289_12 or k141_43_127 or k141_58_37
   MetaNetX MNXR96086

7. Major Facilitator(MFS) TCDB:2.A.1.14.6
   Sodium [extracellular space] + Phosphate [extracellular space] → Sodium [cytosol] + Phosphate [cytosol]
   Genes: k141_78_9
   MetaNetX MNXR102849

Genes: k141_57_27, k141_3_11, k141_20_25, k141_227_9, k141_136_2, k141_25_33, k141_289_12, k141_43_127, k141_58_37, k141_78_9